output_orthofinder_from_CFT073 (PaulineGHG/aucomana): UDP-N-acetyl-D-glucosamine biosynthesis II
Organism: an organism or community that the file does not name
3 reactions and 3 genes.

reaction | equation | compartment | EC | gene rule | PMID
GLUCOKIN-RXN: Glucokinase | D-glucopyranose + ATP -> D-glucopyranose 6-phosphate + ADP + H+ | cytosol | - | LF82_0842 | -
PGLUCISOM-RXN: Glucose-6-phosphate isomerase | D-glucopyranose 6-phosphate <-> β-D-fructofuranose 6-phosphate | cytosol | - | LF82_1629 | -
L-GLN-FRUCT-6-P-AMINOTRANS-RXN: Glucosamine--fructose-6-phosphate aminotransferase (isomerizing) | β-D-fructofuranose 6-phosphate + L-glutamine <-> D-glucosamine 6-phosphate + L-glutamate | cytosol | - | LF82_0844 | -

Genes: LF82_0842, LF82_0844, LF82_1629